One subsystem of model (SysBioChalmers/EnzymeConstrained_humanModels), a genome-scale metabolic model of Homo sapiens: 22 reactions and 13 genes.

1. HMR_0010, EC 3.1.1.23
   1-acylglycerol-VLDL pool + H2O => fatty acid-LD-TG1 pool + glycerol  (cytosol)
   Genes: MGLL or ABHD12 or ABHD6

2. HMR_0031
   0.19 1,2-diacylglycerol-LD-TAG pool + 0.0014 1-acyl-PE pool + 0.0024 1-radyl-2-acyl-sn-glycero-3-phosphocholine + 0.0006 2-lysolecithin pool + 0.005 cholesterol + 0.34 cholesterol-ester pool + 0.005 fatty acid-LD-TG1 pool + 0.0008 O-1-alk-1-enyl-2-acyl-sn-glycero-3-phosphoethanolamine + 0.0092 PC-LD pool + 0.0034 PE-LD pool + 0.0016 PI pool + 0.0002 PS-LD pool + 0.0004 SM pool + 0.44 TAG-LD pool => lipid droplet  (cytosol)
   Genes: PLIN3 or PLIN2 or BSCL2 or CIDEA or FITM2

3. HMR_0032
   lipid droplet => 0.19 1,2-diacylglycerol-LD-TAG pool + 0.0014 1-acyl-PE pool + 0.0024 1-radyl-2-acyl-sn-glycero-3-phosphocholine + 0.0006 2-lysolecithin pool + 0.005 cholesterol + 0.34 cholesterol-ester pool + 0.005 fatty acid-LD-TG1 pool + 0.0008 O-1-alk-1-enyl-2-acyl-sn-glycero-3-phosphoethanolamine + 0.0092 PC-LD pool + 0.0034 PE-LD pool + 0.0016 PI pool + 0.0002 PS-LD pool + 0.0004 SM pool + 0.44 TAG-LD pool  (cytosol)
   Genes: PRKACA or PRKACB or PPP1CA or PPP1CC or PPP1CB

4. HMR_0545
   0.0001 (10Z)-heptadecenoyl-CoA + 0.0001 (11Z)-docosenoyl-CoA + 0.0001 (11Z)-eicosenoyl-CoA + 0.0001 (11Z,14Z)-eicosadienoyl-CoA + 0.0001 (11Z,14Z,17Z)-eicosatrienoyl-CoA + 0.0001 (13Z)-docosenoyl-CoA + 0.0001 (13Z)-eicosenoyl-CoA + 0.0001 (13Z)-octadecenoyl-CoA + 0.0001 (13Z,16Z)-docosadienoyl-CoA + 0.0001 (15Z)-tetracosenoyl-CoA + 0.0008 (4Z,7Z,10Z,13Z,16Z)-docosapentaenoyl-CoA + 0.0268 (4Z,7Z,10Z,13Z,16Z,19Z)-docosahexaenoyl-CoA + 0.0001 (5Z,8Z,11Z)-eicosatrienoyl-CoA + 0.0068 (5Z,8Z,11Z,14Z,17Z)-eicosapentaenoyl-CoA + 0.0001 (6Z,9Z)-octadecadienoyl-CoA + 0.0024 (6Z,9Z,12Z,15Z)-octadecatetraenoyl-CoA + 0.0001 (6Z,9Z,12Z,15Z,18Z)-tetracosapentaenoyl-CoA + 0.0001 (6Z,9Z,12Z,15Z,18Z,21Z)-tetracosahexaenoyl-CoA + 0.0001 (7Z)-octadecenoyl-CoA + 0.0001 (7Z)-tetradecenoyl-CoA + 0.0008 (7Z,10Z,13Z,16Z)-docosatetraenoyl-CoA + 0.0053 (7Z,10Z,13Z,16Z,19Z)-docosapentaenoyl-CoA + 0.0001 (8Z,11Z)-eicosadienoyl-CoA + 0.0001 (8Z,11Z,14Z,17Z)-eicosatetraenoyl-CoA + 0.0001 (9E)-octadecenoyl-CoA + 0.0001 (9E)-tetradecenoyl-CoA + 0.0001 (9Z,12Z,15Z,18Z)-tetracosatetraenoyl-CoA + 0.0001 (9Z,12Z,15Z,18Z,21Z)-tetracosapentaenoyl-CoA + 0.0001 10,13,16,19-docosatetraenoyl-CoA + 0.0001 10,13,16-docosatrienoyl-CoA + 0.0001 12,15,18,21-tetracosatetraenoyl-CoA + 0.0001 13,16,19-docosatrienoyl-CoA + 0.0001 5-tetradecenoyl-CoA + 0.0288 7-hexadecenoyl-CoA + 0.0001 9-eicosenoyl-CoA + 0.0001 9-heptadecenoyl-CoA + 0.0544 arachidonyl-CoA + 0.0241 cis-vaccenoyl-CoA + 0.0091 dihomo-gamma-linolenoyl-CoA + 0.0001 docosanoyl-CoA + 0.0001 eicosanoyl-CoA + 0.0048 gamma-linolenoyl-CoA + 0.0001 heneicosanoyl-CoA + 0.0001 heptadecanoyl-CoA + 0.0001 hexacosanoyl-CoA + 0.0001 hexacosenoyl-CoA + 0.0001 lauroyl-CoA + 0.0031 linolenoyl-CoA + 0.16 linoleoyl-CoA + 0.0174 myristoyl-CoA + 0.0001 nonadecanoyl-CoA + 0.2632 oleoyl-CoA + 0.0001 palmitoleoyl-CoA + 0.27 palmitoyl-CoA + 0.0001 pentadecanoyl-CoA + 0.118 stearoyl-CoA + 0.0001 tetracosanoyl-CoA + 0.0001 tricosanoyl-CoA + 0.0001 tridecanoyl-CoA => acyl-CoA-CL pool  (cytosol)
   Evidence: PMID 1550861

5. HMR_0546
   0.0001 (10Z)-heptadecenoyl-CoA + 0.0001 (11Z)-docosenoyl-CoA + 0.0001 (11Z)-eicosenoyl-CoA + 0.0001 (11Z,14Z)-eicosadienoyl-CoA + 0.0001 (11Z,14Z,17Z)-eicosatrienoyl-CoA + 0.0001 (13Z)-docosenoyl-CoA + 0.0001 (13Z)-eicosenoyl-CoA + 0.0001 (13Z)-octadecenoyl-CoA + 0.0001 (13Z,16Z)-docosadienoyl-CoA + 0.0001 (15Z)-tetracosenoyl-CoA + 0.0016 (4Z,7Z,10Z,13Z,16Z)-docosapentaenoyl-CoA + 0.0081 (4Z,7Z,10Z,13Z,16Z,19Z)-docosahexaenoyl-CoA + 0.0001 (5Z,8Z,11Z)-eicosatrienoyl-CoA + 0.0003 (5Z,8Z,11Z,14Z,17Z)-eicosapentaenoyl-CoA + 0.0001 (6Z,9Z)-octadecadienoyl-CoA + 0.0025 (6Z,9Z,12Z,15Z)-octadecatetraenoyl-CoA + 0.0001 (6Z,9Z,12Z,15Z,18Z)-tetracosapentaenoyl-CoA + 0.0001 (6Z,9Z,12Z,15Z,18Z,21Z)-tetracosahexaenoyl-CoA + 0.0001 (7Z)-octadecenoyl-CoA + 0.0001 (7Z)-tetradecenoyl-CoA + 0.0032 (7Z,10Z,13Z,16Z)-docosatetraenoyl-CoA + 0.0018 (7Z,10Z,13Z,16Z,19Z)-docosapentaenoyl-CoA + 0.0001 (8Z,11Z)-eicosadienoyl-CoA + 0.0001 (8Z,11Z,14Z,17Z)-eicosatetraenoyl-CoA + 0.0001 (9E)-octadecenoyl-CoA + 0.0001 (9E)-tetradecenoyl-CoA + 0.0001 (9Z,12Z,15Z,18Z)-tetracosatetraenoyl-CoA + 0.0001 (9Z,12Z,15Z,18Z,21Z)-tetracosapentaenoyl-CoA + 0.0001 10,13,16,19-docosatetraenoyl-CoA + 0.0001 10,13,16-docosatrienoyl-CoA + 0.0001 12,15,18,21-tetracosatetraenoyl-CoA + 0.0001 13,16,19-docosatrienoyl-CoA + 0.0001 5-tetradecenoyl-CoA + 0.0229 7-hexadecenoyl-CoA + 0.0001 9-eicosenoyl-CoA + 0.0001 9-heptadecenoyl-CoA + 0.0521 arachidonyl-CoA + 0.0217 cis-vaccenoyl-CoA + 0.0023 dihomo-gamma-linolenoyl-CoA + 0.0001 docosanoyl-CoA + 0.0001 eicosanoyl-CoA + 0.003 gamma-linolenoyl-CoA + 0.0001 heneicosanoyl-CoA + 0.0001 heptadecanoyl-CoA + 0.0001 hexacosanoyl-CoA + 0.0001 hexacosenoyl-CoA + 0.0001 lauroyl-CoA + 0.0119 linolenoyl-CoA + 0.281 linoleoyl-CoA + 0.0024 myristoyl-CoA + 0.0001 nonadecanoyl-CoA + 0.4226 oleoyl-CoA + 0.0001 palmitoleoyl-CoA + 0.12 palmitoyl-CoA + 0.0001 pentadecanoyl-CoA + 0.0384 stearoyl-CoA + 0.0001 tetracosanoyl-CoA + 0.0001 tricosanoyl-CoA + 0.0001 tridecanoyl-CoA => acyl-CoA-LD-TG2 pool  (cytosol)
   Evidence: PMID 16137923

6. HMR_0547
   0.0001 (10Z)-heptadecenoyl-CoA + 0.0001 (11Z)-docosenoyl-CoA + 0.0001 (11Z)-eicosenoyl-CoA + 0.0001 (11Z,14Z)-eicosadienoyl-CoA + 0.0001 (11Z,14Z,17Z)-eicosatrienoyl-CoA + 0.0001 (13Z)-docosenoyl-CoA + 0.0001 (13Z)-eicosenoyl-CoA + 0.0001 (13Z)-octadecenoyl-CoA + 0.0001 (13Z,16Z)-docosadienoyl-CoA + 0.0001 (15Z)-tetracosenoyl-CoA + 0.0011 (4Z,7Z,10Z,13Z,16Z)-docosapentaenoyl-CoA + 0.0221 (4Z,7Z,10Z,13Z,16Z,19Z)-docosahexaenoyl-CoA + 0.0001 (5Z,8Z,11Z)-eicosatrienoyl-CoA + 0.0035 (5Z,8Z,11Z,14Z,17Z)-eicosapentaenoyl-CoA + 0.0001 (6Z,9Z)-octadecadienoyl-CoA + 0.0026 (6Z,9Z,12Z,15Z)-octadecatetraenoyl-CoA + 0.0001 (6Z,9Z,12Z,15Z,18Z)-tetracosapentaenoyl-CoA + 0.0001 (6Z,9Z,12Z,15Z,18Z,21Z)-tetracosahexaenoyl-CoA + 0.0001 (7Z)-octadecenoyl-CoA + 0.0001 (7Z)-tetradecenoyl-CoA + 0.0022 (7Z,10Z,13Z,16Z)-docosatetraenoyl-CoA + 0.0038 (7Z,10Z,13Z,16Z,19Z)-docosapentaenoyl-CoA + 0.0001 (8Z,11Z)-eicosadienoyl-CoA + 0.0001 (8Z,11Z,14Z,17Z)-eicosatetraenoyl-CoA + 0.0001 (9E)-octadecenoyl-CoA + 0.0001 (9E)-tetradecenoyl-CoA + 0.0001 (9Z,12Z,15Z,18Z)-tetracosatetraenoyl-CoA + 0.0001 (9Z,12Z,15Z,18Z,21Z)-tetracosapentaenoyl-CoA + 0.0001 10,13,16,19-docosatetraenoyl-CoA + 0.0001 10,13,16-docosatrienoyl-CoA + 0.0001 12,15,18,21-tetracosatetraenoyl-CoA + 0.0001 13,16,19-docosatrienoyl-CoA + 0.0001 5-tetradecenoyl-CoA + 0.014 7-hexadecenoyl-CoA + 0.0001 9-eicosenoyl-CoA + 0.0001 9-heptadecenoyl-CoA + 0.0264 arachidonyl-CoA + 0.0194 cis-vaccenoyl-CoA + 0.0141 dihomo-gamma-linolenoyl-CoA + 0.0001 docosanoyl-CoA + 0.0001 eicosanoyl-CoA + 0.0081 gamma-linolenoyl-CoA + 0.0001 heneicosanoyl-CoA + 0.0001 heptadecanoyl-CoA + 0.0001 hexacosanoyl-CoA + 0.0001 hexacosenoyl-CoA + 0.0001 lauroyl-CoA + 0.0023 linolenoyl-CoA + 0.278 linoleoyl-CoA + 0.003 myristoyl-CoA + 0.0001 nonadecanoyl-CoA + 0.4519 oleoyl-CoA + 0.0001 palmitoleoyl-CoA + 0.0849 palmitoyl-CoA + 0.0001 pentadecanoyl-CoA + 0.0584 stearoyl-CoA + 0.0001 tetracosanoyl-CoA + 0.0001 tricosanoyl-CoA + 0.0001 tridecanoyl-CoA => acyl-CoA-LD-TG3 pool  (cytosol)
   Evidence: PMID 16137924

7. HMR_0548
   0.0005 (10Z)-heptadecenoyl-CoA + 0.0005 (11Z)-docosenoyl-CoA + 0.0005 (11Z)-eicosenoyl-CoA + 0.0005 (11Z,14Z)-eicosadienoyl-CoA + 0.0005 (11Z,14Z,17Z)-eicosatrienoyl-CoA + 0.0005 (13Z)-docosenoyl-CoA + 0.0005 (13Z)-eicosenoyl-CoA + 0.0005 (13Z)-octadecenoyl-CoA + 0.0005 (13Z,16Z)-docosadienoyl-CoA + 0.0005 (15Z)-tetracosenoyl-CoA + 0.0039 (4Z,7Z,10Z,13Z,16Z)-docosapentaenoyl-CoA + 0.0252 (4Z,7Z,10Z,13Z,16Z,19Z)-docosahexaenoyl-CoA + 0.0005 (5Z,8Z,11Z)-eicosatrienoyl-CoA + 0.0109 (5Z,8Z,11Z,14Z,17Z)-eicosapentaenoyl-CoA + 0.0005 (6Z,9Z)-octadecadienoyl-CoA + 0.0026 (6Z,9Z,12Z,15Z)-octadecatetraenoyl-CoA + 0.0005 (6Z,9Z,12Z,15Z,18Z)-tetracosapentaenoyl-CoA + 0.0005 (6Z,9Z,12Z,15Z,18Z,21Z)-tetracosahexaenoyl-CoA + 0.0005 (7Z)-octadecenoyl-CoA + 0.0005 (7Z)-tetradecenoyl-CoA + 0.0011 (7Z,10Z,13Z,16Z)-docosatetraenoyl-CoA + 0.0056 (7Z,10Z,13Z,16Z,19Z)-docosapentaenoyl-CoA + 0.0005 (8Z,11Z)-eicosadienoyl-CoA + 0.0178 (8Z,11Z,14Z,17Z)-eicosatetraenoyl-CoA + 0.0005 (9E)-octadecenoyl-CoA + 0.0005 (9E)-tetradecenoyl-CoA + 0.0005 (9Z,12Z,15Z,18Z)-tetracosatetraenoyl-CoA + 0.0005 (9Z,12Z,15Z,18Z,21Z)-tetracosapentaenoyl-CoA + 0.0005 10,13,16,19-docosatetraenoyl-CoA + 0.0005 10,13,16-docosatrienoyl-CoA + 0.0005 12,15,18,21-tetracosatetraenoyl-CoA + 0.0005 13,16,19-docosatrienoyl-CoA + 0.0005 5-tetradecenoyl-CoA + 0.0105 7-hexadecenoyl-CoA + 0.0005 9-eicosenoyl-CoA + 0.0005 9-heptadecenoyl-CoA + 0.0709 arachidonyl-CoA + 0.0271 cis-vaccenoyl-CoA + 0.0228 dihomo-gamma-linolenoyl-CoA + 0.0005 docosanoyl-CoA + 0.0005 eicosanoyl-CoA + 0.0036 gamma-linolenoyl-CoA + 0.0005 heneicosanoyl-CoA + 0.0005 heptadecanoyl-CoA + 0.0005 hexacosanoyl-CoA + 0.0005 hexacosenoyl-CoA + 0.0005 lauroyl-CoA + 0.0047 linolenoyl-CoA + 0.2479 linoleoyl-CoA + 0.0054 myristoyl-CoA + 0.0005 nonadecanoyl-CoA + 0.1143 oleoyl-CoA + 0.0005 palmitoleoyl-CoA + 0.2781 palmitoyl-CoA + 0.0005 pentadecanoyl-CoA + 0.1271 stearoyl-CoA + 0.0005 tetracosanoyl-CoA + 0.0005 tricosanoyl-CoA + 0.0005 tridecanoyl-CoA => acyl-CoA-LD-PC pool  (cytosol)
   Evidence: PMID 16137925

8. HMR_0549
   0.0005 (10Z)-heptadecenoyl-CoA + 0.0005 (11Z)-docosenoyl-CoA + 0.0005 (11Z)-eicosenoyl-CoA + 0.0005 (11Z,14Z)-eicosadienoyl-CoA + 0.0005 (11Z,14Z,17Z)-eicosatrienoyl-CoA + 0.0005 (13Z)-docosenoyl-CoA + 0.0005 (13Z)-eicosenoyl-CoA + 0.0005 (13Z)-octadecenoyl-CoA + 0.0005 (13Z,16Z)-docosadienoyl-CoA + 0.0005 (15Z)-tetracosenoyl-CoA + 0.0052 (4Z,7Z,10Z,13Z,16Z)-docosapentaenoyl-CoA + 0.0459 (4Z,7Z,10Z,13Z,16Z,19Z)-docosahexaenoyl-CoA + 0.0005 (5Z,8Z,11Z)-eicosatrienoyl-CoA + 0.0221 (5Z,8Z,11Z,14Z,17Z)-eicosapentaenoyl-CoA + 0.0005 (6Z,9Z)-octadecadienoyl-CoA + 0.0025 (6Z,9Z,12Z,15Z)-octadecatetraenoyl-CoA + 0.0005 (6Z,9Z,12Z,15Z,18Z)-tetracosapentaenoyl-CoA + 0.0005 (6Z,9Z,12Z,15Z,18Z,21Z)-tetracosahexaenoyl-CoA + 0.0005 (7Z)-octadecenoyl-CoA + 0.0005 (7Z)-tetradecenoyl-CoA + 0.0007 (7Z,10Z,13Z,16Z)-docosatetraenoyl-CoA + 0.0067 (7Z,10Z,13Z,16Z,19Z)-docosapentaenoyl-CoA + 0.0005 (8Z,11Z)-eicosadienoyl-CoA + 0.0163 (8Z,11Z,14Z,17Z)-eicosatetraenoyl-CoA + 0.0005 (9E)-octadecenoyl-CoA + 0.0005 (9E)-tetradecenoyl-CoA + 0.0005 (9Z,12Z,15Z,18Z)-tetracosatetraenoyl-CoA + 0.0005 (9Z,12Z,15Z,18Z,21Z)-tetracosapentaenoyl-CoA + 0.0005 10,13,16,19-docosatetraenoyl-CoA + 0.0005 10,13,16-docosatrienoyl-CoA + 0.0005 12,15,18,21-tetracosatetraenoyl-CoA + 0.0005 13,16,19-docosatrienoyl-CoA + 0.0005 5-tetradecenoyl-CoA + 0.0327 7-hexadecenoyl-CoA + 0.0005 9-eicosenoyl-CoA + 0.0005 9-heptadecenoyl-CoA + 0.2125 arachidonyl-CoA + 0.0285 cis-vaccenoyl-CoA + 0.0411 dihomo-gamma-linolenoyl-CoA + 0.0005 docosanoyl-CoA + 0.0005 eicosanoyl-CoA + 0.0011 gamma-linolenoyl-CoA + 0.0005 heneicosanoyl-CoA + 0.0005 heptadecanoyl-CoA + 0.0005 hexacosanoyl-CoA + 0.0005 hexacosenoyl-CoA + 0.0005 lauroyl-CoA + 0.0166 linolenoyl-CoA + 0.1312 linoleoyl-CoA + 0.0319 myristoyl-CoA + 0.0005 nonadecanoyl-CoA + 0.0619 oleoyl-CoA + 0.0005 palmitoleoyl-CoA + 0.1243 palmitoyl-CoA + 0.0005 pentadecanoyl-CoA + 0.1983 stearoyl-CoA + 0.0005 tetracosanoyl-CoA + 0.0005 tricosanoyl-CoA + 0.0005 tridecanoyl-CoA => acyl-CoA-LD-PE pool  (cytosol)
   Evidence: PMID 16137926

9. HMR_0550
   0.0005 (10Z)-heptadecenoyl-CoA + 0.0005 (11Z)-docosenoyl-CoA + 0.0005 (11Z)-eicosenoyl-CoA + 0.0005 (11Z,14Z)-eicosadienoyl-CoA + 0.0005 (11Z,14Z,17Z)-eicosatrienoyl-CoA + 0.0005 (13Z)-docosenoyl-CoA + 0.0005 (13Z)-eicosenoyl-CoA + 0.0005 (13Z)-octadecenoyl-CoA + 0.0005 (13Z,16Z)-docosadienoyl-CoA + 0.0005 (15Z)-tetracosenoyl-CoA + 0.0055 (4Z,7Z,10Z,13Z,16Z)-docosapentaenoyl-CoA + 0.0931 (4Z,7Z,10Z,13Z,16Z,19Z)-docosahexaenoyl-CoA + 0.0005 (5Z,8Z,11Z)-eicosatrienoyl-CoA + 0.0286 (5Z,8Z,11Z,14Z,17Z)-eicosapentaenoyl-CoA + 0.0005 (6Z,9Z)-octadecadienoyl-CoA + 0.0025 (6Z,9Z,12Z,15Z)-octadecatetraenoyl-CoA + 0.0005 (6Z,9Z,12Z,15Z,18Z)-tetracosapentaenoyl-CoA + 0.0005 (6Z,9Z,12Z,15Z,18Z,21Z)-tetracosahexaenoyl-CoA + 0.0005 (7Z)-octadecenoyl-CoA + 0.0005 (7Z)-tetradecenoyl-CoA + 0.0043 (7Z,10Z,13Z,16Z)-docosatetraenoyl-CoA + 0.0329 (7Z,10Z,13Z,16Z,19Z)-docosapentaenoyl-CoA + 0.0005 (8Z,11Z)-eicosadienoyl-CoA + 0.0174 (8Z,11Z,14Z,17Z)-eicosatetraenoyl-CoA + 0.0005 (9E)-octadecenoyl-CoA + 0.0005 (9E)-tetradecenoyl-CoA + 0.0005 (9Z,12Z,15Z,18Z)-tetracosatetraenoyl-CoA + 0.0005 (9Z,12Z,15Z,18Z,21Z)-tetracosapentaenoyl-CoA + 0.0005 10,13,16,19-docosatetraenoyl-CoA + 0.0005 10,13,16-docosatrienoyl-CoA + 0.0005 12,15,18,21-tetracosatetraenoyl-CoA + 0.0005 13,16,19-docosatrienoyl-CoA + 0.0005 5-tetradecenoyl-CoA + 0.0058 7-hexadecenoyl-CoA + 0.0005 9-eicosenoyl-CoA + 0.0005 9-heptadecenoyl-CoA + 0.2005 arachidonyl-CoA + 0.0131 cis-vaccenoyl-CoA + 0.0089 dihomo-gamma-linolenoyl-CoA + 0.0005 docosanoyl-CoA + 0.0005 eicosanoyl-CoA + 0.0011 gamma-linolenoyl-CoA + 0.0005 heneicosanoyl-CoA + 0.0005 heptadecanoyl-CoA + 0.0005 hexacosanoyl-CoA + 0.0005 hexacosenoyl-CoA + 0.0005 lauroyl-CoA + 0.0035 linolenoyl-CoA + 0.0177 linoleoyl-CoA + 0.0055 myristoyl-CoA + 0.0005 nonadecanoyl-CoA + 0.0323 oleoyl-CoA + 0.0005 palmitoleoyl-CoA + 0.0337 palmitoyl-CoA + 0.0005 pentadecanoyl-CoA + 0.4731 stearoyl-CoA + 0.0005 tetracosanoyl-CoA + 0.0005 tricosanoyl-CoA + 0.0005 tridecanoyl-CoA => acyl-CoA-LD-PS pool  (cytosol)
   Evidence: PMID 16137927

10. HMR_0551
   0.0005 (10Z)-heptadecenoyl-CoA + 0.0005 (11Z)-docosenoyl-CoA + 0.0005 (11Z)-eicosenoyl-CoA + 0.0005 (11Z,14Z)-eicosadienoyl-CoA + 0.0005 (11Z,14Z,17Z)-eicosatrienoyl-CoA + 0.0005 (13Z)-docosenoyl-CoA + 0.0005 (13Z)-eicosenoyl-CoA + 0.0005 (13Z)-octadecenoyl-CoA + 0.0005 (13Z,16Z)-docosadienoyl-CoA + 0.0005 (15Z)-tetracosenoyl-CoA + 0.0124 (4Z,7Z,10Z,13Z,16Z)-docosapentaenoyl-CoA + 0.0269 (4Z,7Z,10Z,13Z,16Z,19Z)-docosahexaenoyl-CoA + 0.0005 (5Z,8Z,11Z)-eicosatrienoyl-CoA + 0.0043 (5Z,8Z,11Z,14Z,17Z)-eicosapentaenoyl-CoA + 0.0005 (6Z,9Z)-octadecadienoyl-CoA + 0.0027 (6Z,9Z,12Z,15Z)-octadecatetraenoyl-CoA + 0.0005 (6Z,9Z,12Z,15Z,18Z)-tetracosapentaenoyl-CoA + 0.0005 (6Z,9Z,12Z,15Z,18Z,21Z)-tetracosahexaenoyl-CoA + 0.0005 (7Z)-octadecenoyl-CoA + 0.0005 (7Z)-tetradecenoyl-CoA + 0.0031 (7Z,10Z,13Z,16Z)-docosatetraenoyl-CoA + 0.0101 (7Z,10Z,13Z,16Z,19Z)-docosapentaenoyl-CoA + 0.0005 (8Z,11Z)-eicosadienoyl-CoA + 0.0179 (8Z,11Z,14Z,17Z)-eicosatetraenoyl-CoA + 0.0005 (9E)-octadecenoyl-CoA + 0.0005 (9E)-tetradecenoyl-CoA + 0.0005 (9Z,12Z,15Z,18Z)-tetracosatetraenoyl-CoA + 0.0005 (9Z,12Z,15Z,18Z,21Z)-tetracosapentaenoyl-CoA + 0.0005 10,13,16,19-docosatetraenoyl-CoA + 0.0005 10,13,16-docosatrienoyl-CoA + 0.0005 12,15,18,21-tetracosatetraenoyl-CoA + 0.0005 13,16,19-docosatrienoyl-CoA + 0.0005 5-tetradecenoyl-CoA + 0.0053 7-hexadecenoyl-CoA + 0.0005 9-eicosenoyl-CoA + 0.0005 9-heptadecenoyl-CoA + 0.2118 arachidonyl-CoA + 0.0266 cis-vaccenoyl-CoA + 0.0228 dihomo-gamma-linolenoyl-CoA + 0.0005 docosanoyl-CoA + 0.0005 eicosanoyl-CoA + 0.0012 gamma-linolenoyl-CoA + 0.0005 heneicosanoyl-CoA + 0.0005 heptadecanoyl-CoA + 0.0005 hexacosanoyl-CoA + 0.0005 hexacosenoyl-CoA + 0.0005 lauroyl-CoA + 0.0019 linolenoyl-CoA + 0.0678 linoleoyl-CoA + 0.0056 myristoyl-CoA + 0.0005 nonadecanoyl-CoA + 0.136 oleoyl-CoA + 0.0005 palmitoleoyl-CoA + 0.0678 palmitoyl-CoA + 0.0005 pentadecanoyl-CoA + 0.3553 stearoyl-CoA + 0.0005 tetracosanoyl-CoA + 0.0005 tricosanoyl-CoA + 0.0005 tridecanoyl-CoA => acyl-CoA-LD-PI pool  (cytosol)
   Evidence: PMID 16137928

11. HMR_0553
   0.0001 (10Z)-heptadecenoyl-CoA + 0.0001 (11Z)-docosenoyl-CoA + 0.0001 (11Z)-eicosenoyl-CoA + 0.0001 (11Z,14Z)-eicosadienoyl-CoA + 0.0001 (11Z,14Z,17Z)-eicosatrienoyl-CoA + 0.0001 (13Z)-docosenoyl-CoA + 0.0001 (13Z)-eicosenoyl-CoA + 0.0001 (13Z)-octadecenoyl-CoA + 0.0001 (13Z,16Z)-docosadienoyl-CoA + 0.0001 (15Z)-tetracosenoyl-CoA + 0.0016 (4Z,7Z,10Z,13Z,16Z)-docosapentaenoyl-CoA + 0.0081 (4Z,7Z,10Z,13Z,16Z,19Z)-docosahexaenoyl-CoA + 0.0001 (5Z,8Z,11Z)-eicosatrienoyl-CoA + 0.0003 (5Z,8Z,11Z,14Z,17Z)-eicosapentaenoyl-CoA + 0.0001 (6Z,9Z)-octadecadienoyl-CoA + 0.0025 (6Z,9Z,12Z,15Z)-octadecatetraenoyl-CoA + 0.0001 (6Z,9Z,12Z,15Z,18Z)-tetracosapentaenoyl-CoA + 0.0001 (6Z,9Z,12Z,15Z,18Z,21Z)-tetracosahexaenoyl-CoA + 0.0001 (7Z)-octadecenoyl-CoA + 0.0001 (7Z)-tetradecenoyl-CoA + 0.0032 (7Z,10Z,13Z,16Z)-docosatetraenoyl-CoA + 0.0018 (7Z,10Z,13Z,16Z,19Z)-docosapentaenoyl-CoA + 0.0001 (8Z,11Z)-eicosadienoyl-CoA + 0.0001 (8Z,11Z,14Z,17Z)-eicosatetraenoyl-CoA + 0.0001 (9E)-octadecenoyl-CoA + 0.0001 (9E)-tetradecenoyl-CoA + 0.0001 (9Z,12Z,15Z,18Z)-tetracosatetraenoyl-CoA + 0.0001 (9Z,12Z,15Z,18Z,21Z)-tetracosapentaenoyl-CoA + 0.0001 10,13,16,19-docosatetraenoyl-CoA + 0.0001 10,13,16-docosatrienoyl-CoA + 0.0001 12,15,18,21-tetracosatetraenoyl-CoA + 0.0001 13,16,19-docosatrienoyl-CoA + 0.0001 5-tetradecenoyl-CoA + 0.0229 7-hexadecenoyl-CoA + 0.0001 9-eicosenoyl-CoA + 0.0001 9-heptadecenoyl-CoA + 0.0521 arachidonyl-CoA + 0.0217 cis-vaccenoyl-CoA + 0.0023 dihomo-gamma-linolenoyl-CoA + 0.0001 docosanoyl-CoA + 0.0001 eicosanoyl-CoA + 0.003 gamma-linolenoyl-CoA + 0.0001 heneicosanoyl-CoA + 0.0001 heptadecanoyl-CoA + 0.0001 hexacosanoyl-CoA + 0.0001 hexacosenoyl-CoA + 0.0001 lauroyl-CoA + 0.0119 linolenoyl-CoA + 0.281 linoleoyl-CoA + 0.0024 myristoyl-CoA + 0.0001 nonadecanoyl-CoA + 0.4226 oleoyl-CoA + 0.0001 palmitoleoyl-CoA + 0.12 palmitoyl-CoA + 0.0001 pentadecanoyl-CoA + 0.0384 stearoyl-CoA + 0.0001 tetracosanoyl-CoA + 0.0001 tricosanoyl-CoA + 0.0001 tridecanoyl-CoA => acyl-CoA-bile-PC pool  (cytosol)
   Evidence: PMID 3111757

12. HMR_0559
   0.0005 1-acylglycerol-3P-10,13,16,19-doco + 0.0005 1-acylglycerol-3P-10,13,16-docosa + 0.0005 1-acylglycerol-3P-10-heptade + 0.0005 1-acylglycerol-3P-11,14,17-eico + 0.0005 1-acylglycerol-3P-11,14-eicosa + 0.0005 1-acylglycerol-3P-11-docose + 0.0005 1-acylglycerol-3P-11-eico + 0.0005 1-acylglycerol-3P-12,15,18,21-tetra + 0.0005 1-acylglycerol-3P-13,16,19-doco + 0.0005 1-acylglycerol-3P-13,16-docosa + 0.0005 1-acylglycerol-3P-13-docose + 0.0005 1-acylglycerol-3P-13-eicose + 0.0005 1-acylglycerol-3P-13-octade + 0.0005 1-acylglycerol-3P-15-tetra + 0.0269 1-acylglycerol-3P-4,7,10,13,16,19-doco + 0.0124 1-acylglycerol-3P-4,7,10,13,16-docosa + 0.0043 1-acylglycerol-3P-5,8,11,14,17-eico + 0.0005 1-acylglycerol-3P-5,8,11-eico + 0.0005 1-acylglycerol-3P-5-tetrade + 0.0005 1-acylglycerol-3P-6,9,12,15,18,21-tetra + 0.0005 1-acylglycerol-3P-6,9,12,15,18-tetraco + 0.0027 1-acylglycerol-3P-6,9,12,15-octa + 0.0005 1-acylglycerol-3P-6,9-octa + 0.0101 1-acylglycerol-3P-7,10,13,16,19-docosa + 0.0031 1-acylglycerol-3P-7,10,13,16-docosa + 0.0053 1-acylglycerol-3P-7-hexade + 0.0005 1-acylglycerol-3P-7-octade + 0.0005 1-acylglycerol-3P-7-tetrade + 0.0179 1-acylglycerol-3P-8,11,14,17-eico + 0.0005 1-acylglycerol-3P-8,11-eico + 0.0005 1-acylglycerol-3P-9,12,15,18,21-tetra + 0.0005 1-acylglycerol-3P-9,12,15,18-tetraco + 0.0005 1-acylglycerol-3P-9-eicose + 0.0005 1-acylglycerol-3P-9-heptade + 0.0005 1-acylglycerol-3P-9-octade + 0.0005 1-acylglycerol-3P-9-tetrade + 0.2118 1-acylglycerol-3P-arach + 0.0266 1-acylglycerol-3P-cis-vac + 0.0228 1-acylglycerol-3P-dihomo-gamma + 0.0005 1-acylglycerol-3P-docosa + 0.0005 1-acylglycerol-3P-eico + 0.0012 1-acylglycerol-3P-gamma-lin + 0.0005 1-acylglycerol-3P-heneico + 0.0005 1-acylglycerol-3P-heptade + 0.0005 1-acylglycerol-3P-hexacosa + 0.0005 1-acylglycerol-3P-hexecose + 0.0005 1-acylglycerol-3P-laur + 0.0678 1-acylglycerol-3P-lin + 0.0019 1-acylglycerol-3P-linolen + 0.0056 1-acylglycerol-3P-myrist + 0.0005 1-acylglycerol-3P-nanode + 0.136 1-acylglycerol-3P-ol + 0.0678 1-acylglycerol-3P-palm + 0.0005 1-acylglycerol-3P-palmn + 0.0005 1-acylglycerol-3P-pentade + 0.3553 1-acylglycerol-3P-stea + 0.0005 1-acylglycerol-3P-tetraco + 0.0005 1-acylglycerol-3P-trico + 0.0005 1-acylglycerol-3P-tridec => 1-acylglycerol-3P-LD-PI pool  (cytosol)
   Evidence: PMID 16137927

13. HMR_0560
   0.002 1-acylglycerol-3P-10,13,16,19-doco + 0.002 1-acylglycerol-3P-10,13,16-docosa + 0.002 1-acylglycerol-3P-10-heptade + 0.002 1-acylglycerol-3P-11,14,17-eico + 0.002 1-acylglycerol-3P-11,14-eicosa + 0.002 1-acylglycerol-3P-11-docose + 0.002 1-acylglycerol-3P-11-eico + 0.002 1-acylglycerol-3P-12,15,18,21-tetra + 0.002 1-acylglycerol-3P-13,16,19-doco + 0.002 1-acylglycerol-3P-13,16-docosa + 0.002 1-acylglycerol-3P-13-docose + 0.002 1-acylglycerol-3P-13-eicose + 0.002 1-acylglycerol-3P-13-octade + 0.002 1-acylglycerol-3P-15-tetra + 0.003 1-acylglycerol-3P-4,7,10,13,16,19-doco + 0.002 1-acylglycerol-3P-4,7,10,13,16-docosa + 0.0068 1-acylglycerol-3P-5,8,11,14,17-eico + 0.002 1-acylglycerol-3P-5,8,11-eico + 0.002 1-acylglycerol-3P-5-tetrade + 0.002 1-acylglycerol-3P-6,9,12,15,18,21-tetra + 0.002 1-acylglycerol-3P-6,9,12,15,18-tetraco + 0.002 1-acylglycerol-3P-6,9,12,15-octa + 0.002 1-acylglycerol-3P-6,9-octa + 0.002 1-acylglycerol-3P-7,10,13,16,19-docosa + 0.002 1-acylglycerol-3P-7,10,13,16-docosa + 0.0358 1-acylglycerol-3P-7-hexade + 0.002 1-acylglycerol-3P-7-octade + 0.002 1-acylglycerol-3P-7-tetrade + 0.002 1-acylglycerol-3P-8,11,14,17-eico + 0.002 1-acylglycerol-3P-8,11-eico + 0.002 1-acylglycerol-3P-9,12,15,18,21-tetra + 0.002 1-acylglycerol-3P-9,12,15,18-tetraco + 0.002 1-acylglycerol-3P-9-eicose + 0.002 1-acylglycerol-3P-9-heptade + 0.002 1-acylglycerol-3P-9-octade + 0.002 1-acylglycerol-3P-9-tetrade + 0.0136 1-acylglycerol-3P-arach + 0.0453 1-acylglycerol-3P-cis-vac + 0.002 1-acylglycerol-3P-dihomo-gamma + 0.002 1-acylglycerol-3P-docosa + 0.002 1-acylglycerol-3P-eico + 0.002 1-acylglycerol-3P-gamma-lin + 0.002 1-acylglycerol-3P-heneico + 0.002 1-acylglycerol-3P-heptade + 0.002 1-acylglycerol-3P-hexacosa + 0.002 1-acylglycerol-3P-hexecose + 0.002 1-acylglycerol-3P-laur + 0.025 1-acylglycerol-3P-lin + 0.0075 1-acylglycerol-3P-linolen + 0.011 1-acylglycerol-3P-myrist + 0.002 1-acylglycerol-3P-nanode + 0.061 1-acylglycerol-3P-ol + 0.557 1-acylglycerol-3P-palm + 0.002 1-acylglycerol-3P-palmn + 0.002 1-acylglycerol-3P-pentade + 0.138 1-acylglycerol-3P-stea + 0.002 1-acylglycerol-3P-tetraco + 0.002 1-acylglycerol-3P-trico + 0.002 1-acylglycerol-3P-tridec => 1-acylglycerol-3P-LD-SM pool  (cytosol)
   Evidence: PMID 16137928

14. HMR_0561
   0.0001 1-acylglycerol-3P-10,13,16,19-doco + 0.0001 1-acylglycerol-3P-10,13,16-docosa + 0.0001 1-acylglycerol-3P-10-heptade + 0.0001 1-acylglycerol-3P-11,14,17-eico + 0.0001 1-acylglycerol-3P-11,14-eicosa + 0.0001 1-acylglycerol-3P-11-docose + 0.0001 1-acylglycerol-3P-11-eico + 0.0001 1-acylglycerol-3P-12,15,18,21-tetra + 0.0001 1-acylglycerol-3P-13,16,19-doco + 0.0001 1-acylglycerol-3P-13,16-docosa + 0.0001 1-acylglycerol-3P-13-docose + 0.0001 1-acylglycerol-3P-13-eicose + 0.0001 1-acylglycerol-3P-13-octade + 0.0001 1-acylglycerol-3P-15-tetra + 0.0081 1-acylglycerol-3P-4,7,10,13,16,19-doco + 0.0016 1-acylglycerol-3P-4,7,10,13,16-docosa + 0.0003 1-acylglycerol-3P-5,8,11,14,17-eico + 0.0001 1-acylglycerol-3P-5,8,11-eico + 0.0001 1-acylglycerol-3P-5-tetrade + 0.0001 1-acylglycerol-3P-6,9,12,15,18,21-tetra + 0.0001 1-acylglycerol-3P-6,9,12,15,18-tetraco + 0.0025 1-acylglycerol-3P-6,9,12,15-octa + 0.0001 1-acylglycerol-3P-6,9-octa + 0.0018 1-acylglycerol-3P-7,10,13,16,19-docosa + 0.0032 1-acylglycerol-3P-7,10,13,16-docosa + 0.0229 1-acylglycerol-3P-7-hexade + 0.0001 1-acylglycerol-3P-7-octade + 0.0001 1-acylglycerol-3P-7-tetrade + 0.0001 1-acylglycerol-3P-8,11,14,17-eico + 0.0001 1-acylglycerol-3P-8,11-eico + 0.0001 1-acylglycerol-3P-9,12,15,18,21-tetra + 0.0001 1-acylglycerol-3P-9,12,15,18-tetraco + 0.0001 1-acylglycerol-3P-9-eicose + 0.0001 1-acylglycerol-3P-9-heptade + 0.0001 1-acylglycerol-3P-9-octade + 0.0001 1-acylglycerol-3P-9-tetrade + 0.0521 1-acylglycerol-3P-arach + 0.0217 1-acylglycerol-3P-cis-vac + 0.0023 1-acylglycerol-3P-dihomo-gamma + 0.0001 1-acylglycerol-3P-docosa + 0.0001 1-acylglycerol-3P-eico + 0.003 1-acylglycerol-3P-gamma-lin + 0.0001 1-acylglycerol-3P-heneico + 0.0001 1-acylglycerol-3P-heptade + 0.0001 1-acylglycerol-3P-hexacosa + 0.0001 1-acylglycerol-3P-hexecose + 0.0001 1-acylglycerol-3P-laur + 0.281 1-acylglycerol-3P-lin + 0.0119 1-acylglycerol-3P-linolen + 0.0024 1-acylglycerol-3P-myrist + 0.0001 1-acylglycerol-3P-nanode + 0.4226 1-acylglycerol-3P-ol + 0.12 1-acylglycerol-3P-palm + 0.0001 1-acylglycerol-3P-palmn + 0.0001 1-acylglycerol-3P-pentade + 0.0384 1-acylglycerol-3P-stea + 0.0001 1-acylglycerol-3P-tetraco + 0.0001 1-acylglycerol-3P-trico + 0.0001 1-acylglycerol-3P-tridec => 1-acylglycerol-3P-bile-PC pool  (cytosol)
   Evidence: PMID 3111757

15. HMR_5238
   LDL remnant => 25 2-lysolecithin pool + apoB100 + 110 CDP-diacylglycerol-LD-PI pool + 425 PC-LD pool + 30 PE-LD pool + 160 SM pool  (lysosome)

16. HMR_5247
   chylomicron remnant [lysosome] => 2-lysolecithin pool [lysosome] + apoB48 [lysosome] + apoE [lysosome] + 2 cholesterol [lysosome] + 3 cholesterol-ester pool [lysosome] + PC-LD pool [lysosome] + PE-LD pool [lysosome] + PI pool [lysosome] + PS-LD pool [lysosome] + SM pool [cytosol] + 90 TAG-LD pool [lysosome]

17. HMR_10016
   0.0778 alanine + 0.0531 arginine + 0.0373 asparagine + 0.0547 aspartate + 0.014 cysteine + 0.0778 glutamate + 0.0442 glutamine + 0.0697 glycine + 0.0205 histidine + 0.0502 isoleucine + 0.095 leucine + 0.0716 lysine + 0.023 methionine + 0.0363 phenylalanine + 0.0499 proline + 0.0679 serine + 0.0526 threonine + 0.0096 tryptophan + 0.0274 tyrosine + 0.0674 valine => protein pool  (cytosol)

18. HMR_10018
   0.41 choline + CTP + 0.38 ethanolamine + 0.1 inositol + 0.11 serine + phosphatidate => CMP + PPi + phosphatidyl pool  (cytosol)

19. HMR_10020
   0.004256 (S)-dihydroorotate + 0.001372 2,3-bisphospho-D-glycerate + 0.002171 3-phospho-D-glycerate + 0.002548 3-phosphoserine + 0.000168 acetyl-CoA + 0.003295 ADP + 0.004615 AKG + 0.040409 alanine + 0.000243 AMP + 0.001476 arginine + 0.001245 asparagine + 0.086401 aspartate + 0.027057 ATP + 0.003381 citrate + 0.023369 CoA + 0.005194 CTP + 0.000486 cysteine + 0.000214 dCMP + 0.009415 DHAP + 0.008772 fructose-1,6-bisphosphate + 0.000562 fructose-6-phosphate + 0.002808 fumarate + 0.000816 GAP + 0.000174 GDP + 0.003908 glucose-6-phosphate + 0.36912 glutamate + 0.099753 glutamine + 0.021499 glycine + 0.000104 GMP + 0.017868 GSH + 0.000104 GSSG + 0.00392 GTP + 0.002374 histidine + 0.000185 isocitrate + 0.010185 isoleucine + 0.010185 leucine + 0.00293 lysine + 0.008043 malate + 0.0037 methionine + 0.002907 NAD+ + 0.000434 NADH + 0.000162 NADP+ + 0.000376 NADPH + 0.004864 phenylalanine + 0.010237 phenylpyruvate + 0.007133 proline + 0.034017 pyruvate + 0.000162 ribose-5-phosphate + 0.028134 serine + 0.038748 threonine + 0.001042 tryptophan + 0.005431 tyrosine + 0.00077 UDP + 0.00883 UDP-glucose + 0.000567 UDP-glucuronate + 0.051926 UDP-N-acetylglucosamine + 0.010208 UTP + 0.008761 valine => metabolite pool  (cytosol)

20. HMR_0556
   0.0005 1-acylglycerol-3P-10,13,16,19-doco + 0.0005 1-acylglycerol-3P-10,13,16-docosa + 0.0005 1-acylglycerol-3P-10-heptade + 0.0005 1-acylglycerol-3P-11,14,17-eico + 0.0005 1-acylglycerol-3P-11,14-eicosa + 0.0005 1-acylglycerol-3P-11-docose + 0.0005 1-acylglycerol-3P-11-eico + 0.0005 1-acylglycerol-3P-12,15,18,21-tetra + 0.0005 1-acylglycerol-3P-13,16,19-doco + 0.0005 1-acylglycerol-3P-13,16-docosa + 0.0005 1-acylglycerol-3P-13-docose + 0.0005 1-acylglycerol-3P-13-eicose + 0.0005 1-acylglycerol-3P-13-octade + 0.0005 1-acylglycerol-3P-15-tetra + 0.0252 1-acylglycerol-3P-4,7,10,13,16,19-doco + 0.0039 1-acylglycerol-3P-4,7,10,13,16-docosa + 0.0109 1-acylglycerol-3P-5,8,11,14,17-eico + 0.0005 1-acylglycerol-3P-5,8,11-eico + 0.0005 1-acylglycerol-3P-5-tetrade + 0.0005 1-acylglycerol-3P-6,9,12,15,18,21-tetra + 0.0005 1-acylglycerol-3P-6,9,12,15,18-tetraco + 0.0026 1-acylglycerol-3P-6,9,12,15-octa + 0.0005 1-acylglycerol-3P-6,9-octa + 0.0056 1-acylglycerol-3P-7,10,13,16,19-docosa + 0.0011 1-acylglycerol-3P-7,10,13,16-docosa + 0.0105 1-acylglycerol-3P-7-hexade + 0.0005 1-acylglycerol-3P-7-octade + 0.0005 1-acylglycerol-3P-7-tetrade + 0.0178 1-acylglycerol-3P-8,11,14,17-eico + 0.0005 1-acylglycerol-3P-8,11-eico + 0.0005 1-acylglycerol-3P-9,12,15,18,21-tetra + 0.0005 1-acylglycerol-3P-9,12,15,18-tetraco + 0.0005 1-acylglycerol-3P-9-eicose + 0.0005 1-acylglycerol-3P-9-heptade + 0.0005 1-acylglycerol-3P-9-octade + 0.0005 1-acylglycerol-3P-9-tetrade + 0.0709 1-acylglycerol-3P-arach + 0.0271 1-acylglycerol-3P-cis-vac + 0.0228 1-acylglycerol-3P-dihomo-gamma + 0.0005 1-acylglycerol-3P-docosa + 0.0005 1-acylglycerol-3P-eico + 0.0036 1-acylglycerol-3P-gamma-lin + 0.0005 1-acylglycerol-3P-heneico + 0.0005 1-acylglycerol-3P-heptade + 0.0005 1-acylglycerol-3P-hexacosa + 0.0005 1-acylglycerol-3P-hexecose + 0.0005 1-acylglycerol-3P-laur + 0.2479 1-acylglycerol-3P-lin + 0.0047 1-acylglycerol-3P-linolen + 0.0054 1-acylglycerol-3P-myrist + 0.0005 1-acylglycerol-3P-nanode + 0.1143 1-acylglycerol-3P-ol + 0.2781 1-acylglycerol-3P-palm + 0.0005 1-acylglycerol-3P-palmn + 0.0005 1-acylglycerol-3P-pentade + 0.1271 1-acylglycerol-3P-stea + 0.0005 1-acylglycerol-3P-tetraco + 0.0005 1-acylglycerol-3P-trico + 0.0005 1-acylglycerol-3P-tridec => 1-acylglycerol-3P-LD-PC pool  (cytosol)
   Evidence: PMID 16137924

21. HMR_0686
   fatty acid-LD-TG2 pool => 0.0001 (10Z)-heptadecenoic acid + 0.0001 (11Z,14Z)-eicosadienoic acid + 0.0001 (11Z,14Z,17Z)-eicosatrienoic acid + 0.0001 (13Z)-eicosenoic acid + 0.0001 (13Z)-octadecenoic acid + 0.0001 (13Z,16Z)-docosadienoic acid + 0.0016 (4Z,7Z,10Z,13Z,16Z)-DPA + 0.0001 (6Z,9Z)-octadecadienoic acid + 0.0001 (6Z,9Z,12Z,15Z,18Z)-TPA + 0.0001 (6Z,9Z,12Z,15Z,18Z,21Z)-THA + 0.0001 (7Z)-octadecenoic acid + 0.0001 (7Z)-tetradecenoic acid + 0.0001 (9E)-tetradecenoic acid + 0.0001 (9Z,12Z,15Z,18Z)-TTA + 0.0001 (9Z,12Z,15Z,18Z,21Z)-TPA + 0.0001 10,13,16,19-docosatetraenoic acid + 0.0001 10,13,16-docosatriynoic acid + 0.0001 12,15,18,21-tetracosatetraenoic acid + 0.0001 13,16,19-docosatrienoic acid + 0.0001 7-palmitoleic acid + 0.0001 8,11-eicosadienoic acid + 0.0001 9-eicosenoic acid + 0.0001 9-heptadecylenic acid + 0.0032 adrenic acid + 0.0521 arachidonate + 0.0001 behenic acid + 0.0001 cerotic acid + 0.0001 cis-cetoleic acid + 0.0001 cis-erucic acid + 0.0001 cis-gondoic acid + 0.0217 cis-vaccenic acid + 0.0081 DHA + 0.0023 dihomo-gamma-linolenate + 0.0018 DPA + 0.0001 eicosanoate + 0.0001 elaidate + 0.0003 EPA + 0.003 gamma-linolenate + 0.0001 henicosanoic acid + 0.0001 lauric acid + 0.0001 lignocerate + 0.281 linoleate + 0.0119 linolenate + 0.0001 margaric acid + 0.0001 mead acid + 0.0024 myristic acid + 0.0001 nervonic acid + 0.0001 nonadecylic acid + 0.4226 oleate + 0.0001 omega-3-arachidonic acid + 0.12 palmitate + 0.0229 palmitolate + 0.0001 pentadecylic acid + 0.0001 physeteric acid + 0.0384 stearate + 0.0025 stearidonic acid + 0.0001 tricosanoic acid + 0.0001 tridecylic acid + 0.0001 ximenic acid  (cytosol)
   Evidence: PMID 16137923

22. HMR_10019
   H2O + 3 palmitate + sn-glycerol-3-phosphate + 0.27 stearate => Pi + fatty acid pool  (cytosol)

Genes: MGLL, ABHD12, ABHD6, PLIN3, PLIN2, BSCL2, CIDEA, FITM2, PRKACA, PRKACB, PPP1CA, PPP1CC, PPP1CB

Subsystem: Pool reactions